Primary bile acid biosynthesis in Paracoccus denitrificans
Subsystem of Paracoccus_MinimalMedia_sMMO (Riemer1818/cattlelyst_models_2021), a genome-scale metabolic model of Paracoccus denitrificans. It holds 7 reactions and 9 genes.
The model file names no subsystems; reactions are grouped by the subsystem or pathway that their identifiers have in BiGG, VMH, KEGG or MetaCyc, so a group may be only a fragment of its pathway.

1. chenodeoxycholoyltaurine amidohydrolase (rxn02796_c0), EC 3.5.1.24, 3.5.1.74
   H2O + Taurochenodeoxycholate <=> Taurine + Chenodiol  (cytosol_0)
   Genes: fig|266.10.peg.1531 or fig|266.10.peg.4122

2. Taurocholate amidohydrolase (rxn02015_c0), EC 3.5.1.24
   H2O + Taurocholate <=> Taurine + Cholate  (cytosol_0)
   Genes: fig|266.10.peg.4122 or fig|266.10.peg.1531

3. choloyl-CoA hydrolase (rxn05049_c0), EC 3.1.2.27
   H2O + Choloyl-CoA <=> CoA + 2 H+ + Cholate  (cytosol_0)
   Genes: fig|266.10.peg.3639

4. Glycocholate amidohydrolase (rxn04068_c0), EC 3.5.1.24
   H2O + Glycocholate <=> Glycine + Cholate  (cytosol_0)
   Genes: fig|266.10.peg.1531 or fig|266.10.peg.4122

5. Glycochenodeoxycholate amidohydrolase (rxn02795_c0), EC 3.5.1.24
   H2O + Glycochenodeoxycholate <=> Glycine + Chenodiol  (cytosol_0)
   Genes: fig|266.10.peg.4122 or fig|266.10.peg.1531

6. 3alpha 7alpha 12alpha 24 tetrahydroxy 5beta cholestanoyl CoA NAD plus oxidoreductase (rxn03289_c0), EC 1.1.1.35
   NAD + 3alpha,7alpha,12alpha,24-Tetrahydroxy-5beta-cholestanoyl-CoA <=> NADH + H+ + 3alpha,7alpha,12alpha-Trihydroxy-5beta-24-oxocholestanoyl-CoA  (cytosol_0)
   Genes: fig|266.10.peg.1267 or fig|266.10.peg.3751 or fig|266.10.peg.2924 or fig|266.10.peg.3712 or fig|266.10.peg.661 or fig|266.10.peg.4599

7. 3alpha 7alpha 24 trihydroxy 5beta cholestanoyl CoA NAD plus oxidoreductase (rxn03287_c0), EC 1.1.1.35
   NAD + 3alpha,7alpha,24-Trihydroxy-5beta-cholestanoyl-CoA <=> NADH + H+ + 3alpha,7alpha-Dihydroxy-5beta-24-oxocholestanoyl-CoA  (cytosol_0)
   Genes: fig|266.10.peg.1267 or fig|266.10.peg.3751 or fig|266.10.peg.3712 or fig|266.10.peg.2924 or fig|266.10.peg.661 or fig|266.10.peg.4599

Genes: fig|266.10.peg.1531, fig|266.10.peg.4122, fig|266.10.peg.3639, fig|266.10.peg.1267, fig|266.10.peg.3751, fig|266.10.peg.2924, fig|266.10.peg.3712, fig|266.10.peg.661, fig|266.10.peg.4599